One subsystem of Model Exported from COBRA Toolbox (LucianaMartins26/DielModels), a genome-scale metabolic model of an organism or community that the file does not name: 4 reactions and 22 genes.
The model file names no subsystems; reactions are grouped by the subsystem or pathway that their identifiers have in BiGG, VMH, KEGG or MetaCyc, so a group may be only a fragment of its pathway.

1. Phosphatidylcholine 2-acylhydrolase
   H2O + Phosphatidylcholine <-> 1_Acyl_sn_glycero_3_phosphocholine + Linoleate  (cytosol)
   Genes: 102583349 or (102603740 and 102582532)

2. Linoleate:oxygen 9-oxidoreductase
   Oxygen + Linoleate <-> 9(S)_HPODE  (cytosol)
   Genes: 102589305 and 102593728 and 102577714 and 102590626 and 102590288 and 102602192 and 102598541 and 102577615 and 102603362 and 102590972 and 102594942 and 102602528

3. Linoleate:oxygen 13-oxidoreductase
   Oxygen + Linoleate <-> (9Z,11E)_(13S)_13_Hydroperoxyoctadeca_9,11_dienoic acid  (cytosol)
   Genes: 102597498 and 102596122 and 102596456 and 102583480 and 102594007 and 102586366 and 102588373

4. linoleate, hydrogen-donor:oxygen oxidoreductase (D12-unsaturating)
   Oxygen + Reduced acceptor + Linoleate -> H2O + an oxidized electron carrier + Crepenynate  (cytosol)

Genes: 102583349, 102603740, 102582532, 102589305, 102593728, 102577714, 102590626, 102590288, 102602192, 102598541, 102577615, 102603362, 102590972, 102594942, 102602528, 102597498, 102596122, 102596456, 102583480, 102594007, 102586366, 102588373

Subsystem: Linoleic acid metabolism